output_orthofinder_from_IAI1 (PaulineGHG/aucomana): peptidoglycan recycling II
Organism: an organism or community that the file does not name
5 reactions and 8 genes.

1. N-acetylmuramoyl-l-alanine amidase I
   GlcNAc-1,6-anhMurNAc-L-Ala-γ-D-Glu-DAP-D-Ala + H2O -> N-acetyl-β-D-glucosamine-1,6-anhydro-N-acetyl-β-D-muramate + L-alanyl-γ-D-glutamyl-meso-2,6-diaminopimeloyl-D-alanine  (cytosol)
   Genes: (LF82_0082) or (LF82_0086) or (LF82_0081) or (LF82_0083)

2. beta N-acetyl-glucosaminidase
   N-acetyl-β-D-glucosamine-1,6-anhydro-N-acetyl-β-D-muramate + H2O -> N-acetyl-β-D-glucosamine + 1,6-anhydro-N-acetyl-β-muramate  (cytosol)
   Genes: LF82_1445

3. anhydro-N-acetylmuramic acid kinase
   1,6-anhydro-N-acetyl-β-muramate + ATP + H2O -> H+ + N-acetyl-D-muramate 6-phosphate + ADP  (cytosol)
   Genes: LF82_0092

4. L,D-carboxypeptidase A
   L-alanyl-γ-D-glutamyl-meso-2,6-diaminopimeloyl-D-alanine + H2O -> L-alanyl-γ-D-glutamyl-meso-diaminopimelate + D-alanine  (cytosol)
   Genes: LF82_1171

5. UDP-N-acetylmuramate:L-alanyl-gamma-D-glutamyl- meso-diaminopimelate ligase
   UDP-N-acetyl-α-D-muramate + L-alanyl-γ-D-glutamyl-meso-diaminopimelate + ATP -> H+ + UDP-N-acetyl-α-D-muramoyl-L-alanyl-γ-D-glutamyl-meso-2,6-diaminopimelate + ADP + phosphate  (cytosol)
   Genes: LF82_1383